KBase model GCF_000246855.1: Cofactor and Prosthetic Group Biosynthesis
Organism: Niastella koreensis GR20-10
5 reactions and 11 genes.
The model file names no subsystems; reactions are grouped by the subsystem or pathway that their identifiers have in BiGG, VMH, KEGG or MetaCyc, so a group may be only a fragment of its pathway.

1. Biotin synthase (rxn08180_c0), EC 2.8.1.6
   S-Adenosyl-L-methionine + S + Dethiobiotin → L-Methionine + H+ + BIOT + 5'-Deoxyadenosine  (cytosol)
   Genes: NIAKO_RS18105

2. 2C-methyl-D-erythritol 2,4 cyclodiphosphate dehydratase (rxn05293_c0)
   NADH + H+ + 2-C-methyl-D-erythritol2-4-cyclodiphosphate → H2O + NAD + 1-Hydroxy-2-methyl-2-butenyl 4-diphosphate  (cytosol)
   Genes: NIAKO_RS32910

3. S-adenosylmethione:2-demethylmenaquinone methyltransferase (rxn10094_c0)
   S-Adenosyl-L-methionine + 2-Demethylmenaquinone 8 → S-Adenosyl-homocysteine + H+ + Menaquinone 8  (cytosol)
   Genes: NIAKO_RS37095

4. thiazole phosphate synthesis (rxn09310_c0)
   ATP + L-Tyrosine + L-Cysteine + 1-deoxy-D-xylulose5-phosphate → H2O + CO2 + PPi + AMP + L-Alanine + 2 H+ + 4-Methyl-5--2-phosphoethyl-thiazole + 4-Hydroxy-benzylalcohol  (cytosol)
   Genes: NIAKO_RS17585 and NIAKO_RS08320 and NIAKO_RS21775 and NIAKO_RS00470 and NIAKO_RS20545 and NIAKO_RS27755 and NIAKO_RS01585 and NIAKO_RS24325

5. 4-amino-2-methyl-5-phosphomethylpyrimidine synthetase (rxn08131_c0)
   H2O + NAD + AIR → NADH + 2 Formate + 4 H+ + 4-Amino-5-phosphomethyl-2-methylpyrimidine  (cytosol)

Genes: NIAKO_RS18105, NIAKO_RS32910, NIAKO_RS37095, NIAKO_RS17585, NIAKO_RS08320, NIAKO_RS21775, NIAKO_RS00470, NIAKO_RS20545, NIAKO_RS27755, NIAKO_RS01585, NIAKO_RS24325